A KEGG organism pathway
Organism: Halomonas sp. GFAJ-1 (Prokaryotes > Bacteria > other Gammaproteobacteria > Halomonas) (part 6 of 8)
Projected from a reference pathway through KEGG orthologs, so not all of it need apply to this organism.

[Further reactions]
5,10-Methylenetetrahydrofolate <=> 5-Methyltetrahydrofolate. 5-Methyltetrahydrofolate + NAD+ <=> 5,10-Methylenetetrahydrofolate + NADH + H+ (R07168, EC 1.5.1.54). Catalysed by methylenetetrahydrofolate reductase (NADH): BB497_03560.
Thiamin monophosphate <=> Thiamine. Thiamin monophosphate + H2O <=> Thiamine + Orthophosphate (R02135, EC 3.1.3.100). Catalysed by ribosome biogenesis GTPase / thiamine phosphate phosphatase: BB497_10275.
L-Threonine <=> 2-Oxobutanoate. L-Threonine <=> 2-Oxobutanoate + Ammonia (R00996, EC 4.3.1.19). Catalysed by threonine dehydratase: BB497_03755.
L-Serine <=> O-Acetyl-L-serine. L-Serine + Acetyl-CoA <=> O-Acetyl-L-serine + CoA (R00586, EC 2.3.1.30). Catalysed by serine O-acetyltransferase: BB497_00600.
Ammonia <=> L-Glutamine. ATP + L-Glutamate + Ammonia <=> ADP + Orthophosphate + L-Glutamine (R00253, EC 6.3.1.2). Catalysed by glutamine synthetase: BB497_02700.
(2R)-3-Sulfolactate <=> 3-Sulfopyruvate. (2R)-3-Sulfolactate + NAD+ <=> 3-Sulfopyruvate + NADH + H+ (R07136, EC 1.1.1.37). Catalysed by malate dehydrogenase: BB497_09380.
3-Oxopropanoate <=> Acetyl-CoA. 3-Oxopropanoate + CoA + NAD+ <=> Acetyl-CoA + CO2 + NADH + H+ (R00705, EC 1.2.1.18, 1.2.1.27). Catalysed by malonate-semialdehyde dehydrogenase (acetylating) / methylmalonate-semialdehyde dehydrogenase: BB497_05845, BB497_07920, BB497_15975.
3-Oxopropanoate <=> Acetyl-CoA. 3-Oxopropanoate + CoA + NADP+ <=> Acetyl-CoA + CO2 + NADPH + H+ (R00706, EC 1.2.1.18). Catalysed by malonate-semialdehyde dehydrogenase (acetylating) / methylmalonate-semialdehyde dehydrogenase: BB497_05845, BB497_07920, BB497_15975.
Acetoacetate <=> (R)-3-Hydroxybutanoate. (R)-3-Hydroxybutanoate + NAD+ <=> Acetoacetate + NADH + H+ (R01361, EC 1.1.1.30). Catalysed by 3-hydroxybutyrate dehydrogenase: BB497_12220.
L-Serine <=> Pyruvate. L-Serine <=> Pyruvate + Ammonia (R00220, EC 4.3.1.17, 4.3.1.19). Catalysed by L-serine dehydratase: BB497_16185; threonine dehydratase: BB497_03755.
8-Amino-7-(carboxyamino)nonanoate <=> Dethiobiotin. 8-Amino-7-(carboxyamino)nonanoate + ATP <=> Dethiobiotin + ADP + Orthophosphate (R12934, EC 6.3.3.3). Catalysed by dethiobiotin synthetase: BB497_00770.
CDP-4-dehydro-6-deoxy-D-glucose <=> CDP-4-dehydro-3,6-dideoxy-D-glucose. CDP-4-dehydro-3,6-dideoxy-D-glucose + NAD+ + H2O <=> CDP-4-dehydro-6-deoxy-D-glucose + NADH + H+ (R03391, EC 1.17.1.1). Catalysed by CDP-4-dehydro-6-deoxyglucose reductase, E3: BB497_01025.
CDP-4-dehydro-6-deoxy-D-glucose <=> CDP-4-dehydro-3,6-dideoxy-D-glucose. CDP-4-dehydro-3,6-dideoxy-D-glucose + NADP+ + H2O <=> CDP-4-dehydro-6-deoxy-D-glucose + NADPH + H+ (R03392, EC 1.17.1.1). Catalysed by CDP-4-dehydro-6-deoxyglucose reductase, E3: BB497_01025.
1D-myo-Inositol 3-phosphate <=> myo-Inositol. 1D-myo-Inositol 3-phosphate + H2O <=> myo-Inositol + Orthophosphate (R01187, EC 3.1.3.25). Catalysed by myo-inositol-1(or 4)-monophosphatase: BB497_00590, BB497_12125.
(S)-Malate <=> Pyruvate + CO2. (S)-Malate + NADP+ <=> Pyruvate + CO2 + NADPH + H+ (R00216, EC 1.1.1.40). Catalysed by malate dehydrogenase (oxaloacetate-decarboxylating)(NADP+): BB497_06675.
Sulfate <=> Adenylyl sulfate. ATP + Sulfate <=> Diphosphate + Adenylyl sulfate (R00529, EC 2.7.7.4). Catalysed by sulfate adenylyltransferase subunit 1: BB497_10160; sulfate adenylyltransferase subunit 2: BB497_10155.
3'-Phosphoadenylyl sulfate <=> Sulfite. Thioredoxin + 3'-Phosphoadenylyl sulfate <=> Thioredoxin disulfide + Sulfite + Adenosine 3',5'-bisphosphate (R02021, EC 1.8.4.8). Catalysed by phosphoadenosine phosphosulfate reductase: BB497_15025.
Sulfite <=> Hydrogen sulfide. Hydrogen sulfide + 3 NADP+ + 3 H2O <=> Sulfite + 3 NADPH + 3 H+ (R00858, EC 1.8.1.2). Catalysed by sulfite reductase (NADPH) hemoprotein beta-component: BB497_12560.
1-Acyl-sn-glycerol 3-phosphate <=> Phosphatidate. Phosphatidate + CoA <=> 1-Acyl-sn-glycerol 3-phosphate + Acyl-CoA (R02241, EC 2.3.1.51). Catalysed by 1-acyl-sn-glycerol-3-phosphate acyltransferase: BB497_01385, BB497_03155.
dTDP-4-dehydro-beta-L-rhamnose <=> dTDP-L-rhamnose. dTDP-L-rhamnose + NADP+ <=> dTDP-4-dehydro-beta-L-rhamnose + NADPH + H+ (R02777, EC 1.1.1.133). Catalysed by dTDP-4-dehydrorhamnose reductase: BB497_03160.
(S)-1-Pyrroline-5-carboxylate <=> L-Proline. L-Proline + NAD+ <=> (S)-1-Pyrroline-5-carboxylate + NADH + H+ (R01248, EC 1.5.1.2). Catalysed by pyrroline-5-carboxylate reductase: BB497_06205.
Prephenate <=> Phenylpyruvate. Prephenate <=> Phenylpyruvate + H2O + CO2 (R01373, EC 4.2.1.51). Catalysed by chorismate mutase / prephenate dehydratase: BB497_12045.
Phenylpyruvate <=> L-Phenylalanine. L-Phenylalanine + 2-Oxoglutarate <=> Phenylpyruvate + L-Glutamate (R00694, EC 2.6.1.1, 2.6.1.9). Catalysed by aspartate aminotransferase: BB497_13595; histidinol-phosphate aminotransferase: BB497_00540, BB497_06250.
Prephenate <=> 3-(4-Hydroxyphenyl)pyruvate. Prephenate + NAD+ <=> 3-(4-Hydroxyphenyl)pyruvate + CO2 + NADH + H+ (R01728, EC 1.3.1.12). Catalysed by cyclohexadieny/prephenate dehydrogenase / 3-phosphoshikimate 1-carboxyvinyltransferase: BB497_12050.
L-Ornithine <=> D-Ornithine (R00672, EC 5.1.1.10). Catalysed by amino-acid racemase: BB497_08245; amino-acid racemase: BB497_10075.
L-Arogenate <=> L-Phenylalanine. L-Arogenate <=> L-Phenylalanine + H2O + CO2 (R00691, EC 4.2.1.51). Catalysed by chorismate mutase / prephenate dehydratase: BB497_12045.
Nitrite <=> Ammonia. Ammonia + 3 NADP+ + 2 H2O <=> Nitrite + 3 NADPH + 3 H+ (R00789, EC 1.7.1.4). Catalysed by nitrite reductase [NAD(P)H] large subunit: BB497_07470.
D-Glucose 1-phosphate <=> D-Glucose 6-phosphate (R08639, EC 5.4.2.2). Catalysed by phosphoglucomutase: BB497_09650; phosphomannomutase / phosphoglucomutase: BB497_01225.
Thiosulfate <=> Tetrathionate. 2 Thiosulfate + 2 Ferricytochrome c <=> Tetrathionate + 2 Ferrocytochrome c (R00029, EC 1.8.2.2). Catalysed by thiosulfate dehydrogenase: BB497_15210.
Hexadecanoic acid <=> Palmitoyl-CoA. ATP + Hexadecanoic acid + CoA <=> AMP + Palmitoyl-CoA + Diphosphate (R01280, EC 6.2.1.3). Catalysed by long-chain-fatty-acid---CoA ligase: BB497_11250, BB497_12975, BB497_14855.
D-Ribose 5-phosphate <=> 5-Phospho-alpha-D-ribose 1-diphosphate. ATP + D-Ribose 5-phosphate <=> AMP + 5-Phospho-alpha-D-ribose 1-diphosphate (R01049, EC 2.7.6.1). Catalysed by ribose-phosphate pyrophosphokinase: BB497_09120.
Thiosulfate <=> Sulfate. Thiosulfate + 5 H2O + 8 Ferricytochrome c <=> 2 Sulfate + 8 Ferrocytochrome c + 10 H+ (R10151). Catalysed by sulfur-oxidizing protein SoxZ: BB497_07095.
Hydrogen sulfide <=> Sulfur. Hydrogen sulfide + 2 Ferricytochrome c <=> Sulfur + 2 Ferrocytochrome c + 2 H+ (R09499, EC 1.8.2.3). Catalysed by sulfide dehydrogenase [flavocytochrome c] flavoprotein chain: BB497_07105; cytochrome subunit of sulfide dehydrogenase: BB497_07110.
2-Oxoadipate <=> Glutaryl-CoA. 2-Oxoadipate + CoA + NAD+ <=> Glutaryl-CoA + CO2 + NADH + H+ (R01933, EC 1.2.1.-). Catalysed by dihydrolipoyl dehydrogenase: BB497_05110, BB497_08485; 2-oxoglutarate dehydrogenase E2 component (dihydrolipoamide succinyltransferase): BB497_08480.
Malonyl-[acyl-carrier protein] + Hexadecanoyl-[acp] <=> 3-Oxostearoyl-[acp]. Hexadecanoyl-[acp] + Malonyl-[acyl-carrier protein] <=> 3-Oxostearoyl-[acp] + Acyl-carrier protein + CO2 (R07762, EC 2.3.1.179, 2.3.1.41). Catalysed by 3-oxoacyl-[acyl-carrier-protein] synthase I: BB497_03150; 3-oxoacyl-[acyl-carrier-protein] synthase II: BB497_10865.
3-Oxostearoyl-[acp] <=> (3R)-3-Hydroxyoctadecanoyl-[acyl-carrier protein]. 3-Oxostearoyl-[acp] + NADPH + H+ <=> (3R)-3-Hydroxyoctadecanoyl-[acyl-carrier protein] + NADP+ (R07763, EC 1.1.1.100). Catalysed by 3-oxoacyl-[acyl-carrier protein] reductase: BB497_02410, fabG.
(3R)-3-Hydroxyoctadecanoyl-[acyl-carrier protein] <=> (2E)-Octadecenoyl-[acp]. (3R)-3-Hydroxyoctadecanoyl-[acyl-carrier protein] <=> (2E)-Octadecenoyl-[acp] + H2O (R07764, EC 2.3.1.-, 4.2.1.-). Catalysed by 3-hydroxyacyl-[acyl-carrier-protein] dehydratase: BB497_01075.
(2E)-Octadecenoyl-[acp] <=> Octadecanoyl-[acyl-carrier protein]. (2E)-Octadecenoyl-[acp] + NADH + H+ <=> Octadecanoyl-[acyl-carrier protein] + NAD+ (R07765, EC 1.3.1.9). Catalysed by enoyl-[acyl-carrier protein] reductase I: BB497_05010.
Retinol <=> Retinal. Retinol + NAD+ <=> Retinal + NADH + H+ (R02124, EC 1.1.1.1). Catalysed by S-(hydroxymethyl)glutathione dehydrogenase / alcohol dehydrogenase: BB497_16175.
CoA <=> Acyl-carrier protein. CoA + Apo-[acyl-carrier protein] <=> Adenosine 3',5'-bisphosphate + Acyl-carrier protein (R01625, EC 2.7.8.7). Catalysed by holo-[acyl-carrier protein] synthase: BB497_11080.
Acyl-carrier protein <=> Pantetheine 4'-phosphate. Acyl-carrier protein + H2O <=> Pantetheine 4'-phosphate + Apo-[acyl-carrier protein] (R01623, EC 3.1.4.14). Catalysed by acyl carrier protein phosphodiesterase: BB497_14880.
Pantetheine 4'-phosphate <=> Dephospho-CoA. Dephospho-CoA + H2O <=> Pantetheine 4'-phosphate + AMP (R03036, EC 3.6.1.9). Catalysed by nucleoside triphosphate diphosphatase: BB497_11105.
Acetoacetyl-CoA <=> Acetoacetate. Succinyl-CoA + Acetoacetate <=> Succinate + Acetoacetyl-CoA (R00410, EC 2.8.3.5). Catalysed by 3-oxoacid CoA-transferase subunit A: BB497_12195; 3-oxoacid CoA-transferase subunit B: BB497_12200.
Acetoacetyl-CoA <=> (S)-3-Hydroxybutanoyl-CoA. (S)-3-Hydroxybutanoyl-CoA + NADP+ <=> Acetoacetyl-CoA + NADPH + H+ (R01976, EC 1.1.1.157). Catalysed by 3-hydroxybutyryl-CoA dehydrogenase: BB497_05315, BB497_08215, BB497_12985.
(S)-3-Hydroxybutanoyl-CoA <=> (R)-3-Hydroxybutanoyl-CoA (R03276, EC 5.1.2.3). Catalysed by 3-hydroxyacyl-CoA dehydrogenase / enoyl-CoA hydratase / 3-hydroxybutyryl-CoA epimerase / enoyl-CoA isomerase: BB497_14595.
(R)-3-Hydroxybutanoyl-CoA <=> Poly-beta-hydroxybutyrate. n (R)-3-Hydroxybutanoyl-CoA <=> Poly-beta-hydroxybutyrate + n CoA (R04254, EC 2.3.1.304). Catalysed by poly[(R)-3-hydroxyalkanoate] polymerase subunit PhaC: BB497_09015.
Crotonoyl-CoA <=> Butanoyl-CoA. Butanoyl-CoA + NAD+ <=> Crotonoyl-CoA + NADH + H+ (R01171, EC 1.3.1.44). Catalysed by enoyl-[acyl-carrier protein] reductase / trans-2-enoyl-CoA reductase (NAD+): BB497_08060.
3-Oxopropanoate <=> beta-Alanine. L-Alanine + 3-Oxopropanoate <=> Pyruvate + beta-Alanine (R00907, EC 2.6.1.18). Catalysed by beta-alanine--pyruvate transaminase: BB497_05840.
3-Oxopropanoate <=> beta-Alanine. beta-Alanine + 2-Oxoglutarate <=> 3-Oxopropanoate + L-Glutamate (R00908, EC 2.6.1.19). Catalysed by 4-aminobutyrate aminotransferase / (S)-3-amino-2-methylpropionate transaminase / 5-aminovalerate transaminase: BB497_00415, BB497_05750.
Propanoyl-CoA <=> Propanoyl phosphate. Propanoyl-CoA + Orthophosphate <=> Propanoyl phosphate + CoA (R00921, EC 2.3.1.8). Catalysed by phosphate acetyltransferase: BB497_11750; phosphate acetyltransferase: BB497_07710.
Propanoyl-CoA <=> 2-Methylacetoacetyl-CoA. Propanoyl-CoA + Acetyl-CoA <=> CoA + 2-Methylacetoacetyl-CoA (R00927, EC 2.3.1.16). Catalysed by acetyl-CoA acyltransferase: fadA.
Propanoyl-CoA <=> Enzyme N6-(S-propyldihydrolipoyl)lysine. Propanoyl-CoA + Enzyme N6-(dihydrolipoyl)lysine <=> CoA + Enzyme N6-(S-propyldihydrolipoyl)lysine (R10998, EC 2.3.1.168). Catalysed by 2-oxoisovalerate dehydrogenase E2 component (dihydrolipoyl transacylase): BB497_13025.
2-Chloro-3-oxoadipate <=> 2,5-Dichloro-4-oxohex-2-enedioate. 2,5-Dichloro-4-oxohex-2-enedioate + 2 NADH + 2 H+ <=> 2-Chloro-3-oxoadipate + Hydrochloric acid + 2 NAD+ (R06848, EC 1.3.1.32). Catalysed by maleylacetate reductase: BB497_08885.
L-Glutamate <=> L-Glutamine. L-Glutamine + H2O <=> L-Glutamate + Ammonia (R00256, EC 3.5.1.2, 6.3.5.5). Catalysed by glutaminase: BB497_14055; carbamoyl-phosphate synthase large subunit: BB497_02330; carbamoyl-phosphate synthase small subunit: BB497_02335.
2-Oxoglutaramate <=> 2-Oxoglutarate. 2-Oxoglutaramate + H2O <=> 2-Oxoglutarate + Ammonia (R00269, EC 3.5.1.3). Catalysed by omega-amidase: BB497_12895.
L-Glutamate <=> D-Glutamate (R00260, EC 5.1.1.3). Catalysed by glutamate racemase: BB497_08730.
2-Oxoglutarate <=> L-Glutamate. 2 L-Glutamate + NADP+ <=> L-Glutamine + 2-Oxoglutarate + NADPH + H+ (R00114, EC 1.4.1.13). Catalysed by glutamate synthase (NADPH) large chain: BB497_00325; glutamate synthase (NADPH) small chain: BB497_00320.
L-Glutamate <=> (S)-1-Pyrroline-5-carboxylate. (S)-1-Pyrroline-5-carboxylate + NAD+ + 2 H2O <=> L-Glutamate + NADH + H+ (R00707, EC 1.2.1.88). Catalysed by RHH-type transcriptional regulator, proline utilization regulon repressor / proline dehydrogenase / delta 1-pyrroline-5-carboxylate dehydrogenase: BB497_14475, BB497_14485.
2-Oxoglutarate <=> L-Glutamate. L-Glutamate + NAD+ + H2O <=> 2-Oxoglutarate + Ammonia + NADH + H+ (R00243, EC 1.4.1.2). Catalysed by glutamate dehydrogenase: BB497_08740.
Glyoxylate <=> 2-Hydroxy-3-oxopropanoate. 2 Glyoxylate <=> 2-Hydroxy-3-oxopropanoate + CO2 (R00013, EC 4.1.1.47). Catalysed by tartronate-semialdehyde synthase: BB497_05460.
Glyoxylate <=> Glycolate. Glycolate + NADP+ <=> Glyoxylate + NADPH + H+ (R00465, EC 1.1.1.79). Catalysed by glyoxylate/hydroxypyruvate reductase: BB497_00070.
(4R)-4-Hydroxy-2-oxoglutarate <=> L-erythro-4-Hydroxyglutamate. L-erythro-4-Hydroxyglutamate + 2-Oxoglutarate <=> (4R)-4-Hydroxy-2-oxoglutarate + L-Glutamate (R05052, EC 2.6.1.1). Catalysed by aspartate aminotransferase: BB497_13595.
L-erythro-4-Hydroxyglutamate <=> L-1-Pyrroline-3-hydroxy-5-carboxylate. L-1-Pyrroline-3-hydroxy-5-carboxylate + NAD+ + 2 H2O <=> L-erythro-4-Hydroxyglutamate + NADH + H+ (R04444, EC 1.2.1.88). Catalysed by RHH-type transcriptional regulator, proline utilization regulon repressor / proline dehydrogenase / delta 1-pyrroline-5-carboxylate dehydrogenase: BB497_14475, BB497_14485.
L-erythro-4-Hydroxyglutamate <=> L-1-Pyrroline-3-hydroxy-5-carboxylate. L-1-Pyrroline-3-hydroxy-5-carboxylate + NADP+ + 2 H2O <=> L-erythro-4-Hydroxyglutamate + NADPH + H+ (R04445, EC 1.2.1.88). Catalysed by RHH-type transcriptional regulator, proline utilization regulon repressor / proline dehydrogenase / delta 1-pyrroline-5-carboxylate dehydrogenase: BB497_14475, BB497_14485.
L-erythro-4-Hydroxyglutamate <=> L-4-Hydroxyglutamate semialdehyde. L-erythro-4-Hydroxyglutamate + NADH + H+ <=> L-4-Hydroxyglutamate semialdehyde + NAD+ + H2O (R05051, EC 1.2.1.88). Catalysed by RHH-type transcriptional regulator, proline utilization regulon repressor / proline dehydrogenase / delta 1-pyrroline-5-carboxylate dehydrogenase: BB497_14475, BB497_14485.
Glyoxylate <=> Glycolate. Glycolate + Acceptor <=> Glyoxylate + Reduced acceptor (R00476, EC 1.1.99.14). Catalysed by glycolate dehydrogenase FAD-linked subunit: BB497_06990; glycolate dehydrogenase FAD-binding subunit: BB497_06985; glycolate dehydrogenase iron-sulfur subunit: BB497_06980.
Hydroxypyruvate <=> 2-Hydroxy-3-oxopropanoate (R01394, EC 5.3.1.22). Catalysed by hydroxypyruvate isomerase: BB497_05465.
Glycine <=> L-Threonine. L-Threonine <=> Glycine + Acetaldehyde (R00751, EC 4.1.2.48). Catalysed by threonine aldolase: BB497_07420, BB497_15600.
Pyruvate <=> (S)-Lactate. (S)-Lactate + 2 Ferricytochrome c <=> Pyruvate + 2 Ferrocytochrome c + 2 H+ (R00196, EC 1.1.2.3). Catalysed by L-lactate dehydrogenase (cytochrome): lldD (BB497_03505).
Acetate <=> Acetyl-CoA. ATP + Acetate + CoA <=> ADP + Acetyl-CoA + Orthophosphate (R00229, EC 6.2.1.13). Catalysed by acetate---CoA ligase (ADP-forming): BB497_11395.
Acetate <=> Acetyl adenylate. ATP + Acetate <=> Diphosphate + Acetyl adenylate (R00316, EC 6.2.1.1). Catalysed by acetyl-CoA synthetase: BB497_06845, BB497_14725.
Acetyl adenylate <=> Acetyl-CoA. Acetyl adenylate + CoA <=> AMP + Acetyl-CoA (R00236, EC 6.2.1.1). Catalysed by acetyl-CoA synthetase: BB497_06845, BB497_14725.
Acetaldehyde <=> Acetate. Acetaldehyde + NADP+ + H2O <=> Acetate + NADPH + H+ (R00711, EC 1.2.1.-). Catalysed by aldehyde dehydrogenase: BB497_07145.
Acetyl phosphate <=> Acetate. Acetyl phosphate + H2O <=> Acetate + Orthophosphate (R00317, EC 3.6.1.7). Catalysed by acylphosphatase: BB497_12355.
Pyruvate <=> Acetyl-CoA. Pyruvate + CoA + NAD+ <=> Acetyl-CoA + CO2 + NADH + H+ (R00209, EC 1.2.1.104). Catalysed by pyruvate dehydrogenase E1 component: BB497_05500, BB497_06805; dihydrolipoyl dehydrogenase: BB497_05110, BB497_08485; pyruvate dehydrogenase E2 component (dihydrolipoyllysine-residue acetyltransferase): BB497_05495, BB497_06810.
Pyruvate <=> (R)-Lactate. (R)-Lactate + NAD+ <=> Pyruvate + NADH + H+ (R00704, EC 1.1.1.28). Catalysed by D-lactate dehydrogenase: BB497_04580.
Pyruvate <=> L-Cysteine. L-Cysteine + H2O <=> Hydrogen sulfide + Pyruvate + Ammonia (R00782, EC 4.4.1.13). Catalysed by cysteine-S-conjugate beta-lyase: BB497_01945.
L-Cystine <=> Thiocysteine. L-Cystine + H2O <=> Pyruvate + Ammonia + Thiocysteine (R02408, EC 4.4.1.13). Catalysed by cysteine-S-conjugate beta-lyase: BB497_01945.
L-Cysteate <=> 3-Sulfopyruvate. L-Cysteate + 2-Oxoglutarate <=> 3-Sulfopyruvate + L-Glutamate (R02433, EC 2.6.1.1). Catalysed by aspartate aminotransferase: BB497_13595.
D-Alanine <=> D-Alanyl-D-alanine. ATP + 2 D-Alanine <=> ADP + Orthophosphate + D-Alanyl-D-alanine (R01150, EC 6.3.2.4). Catalysed by D-alanine-D-alanine ligase: BB497_10695.
Pyruvate <=> Mercaptopyruvate. Mercaptopyruvate + Thioredoxin <=> Hydrogen sulfide + Pyruvate + Thioredoxin disulfide (R03105, EC 2.8.1.2). Catalysed by thiosulfate/3-mercaptopyruvate sulfurtransferase: BB497_05065, BB497_10270, BB497_16435.
L-Cysteine <=> D-Cysteine (R00903, EC 5.1.1.10). Catalysed by amino-acid racemase: BB497_08245; amino-acid racemase: BB497_10075.
Pyruvate <=> Acetate. Pyruvate + Ubiquinone + H2O <=> Acetate + Ubiquinol + CO2 (R03145, EC 1.2.5.1). Catalysed by pyruvate dehydrogenase (quinone): BB497_07435.
3-Sulfinylpyruvate <=> 3-Sulfino-L-alanine. 3-Sulfino-L-alanine + 2-Oxoglutarate <=> 3-Sulfinylpyruvate + L-Glutamate (R02619, EC 2.6.1.1). Catalysed by aspartate aminotransferase: BB497_13595.
L-Cysteine + [Enzyme]-cysteine <=> [Enzyme]-S-sulfanylcysteine. [Enzyme]-cysteine + L-Cysteine <=> [Enzyme]-S-sulfanylcysteine + L-Alanine (R07460, EC 2.8.1.7). Catalysed by cysteine desulfurase: BB497_00610.
3-Sulfino-L-alanine <=> Hypotaurine. 3-Sulfino-L-alanine <=> Hypotaurine + CO2 (R02466, EC 4.1.1.15). Catalysed by glutamate decarboxylase: BB497_10040.
Taurine <=> L-Cysteate. L-Cysteate <=> Taurine + CO2 (R01682, EC 4.1.1.15). Catalysed by glutamate decarboxylase: BB497_10040.
Mercaptopyruvate <=> L-Cysteine. L-Cysteine + 2-Oxoglutarate <=> Mercaptopyruvate + Glutamate (R00896, EC 2.6.1.1). Catalysed by aspartate aminotransferase: BB497_13595.
Phosphoenolpyruvate <=> Pyruvate. Nucleoside triphosphate + Pyruvate <=> NDP + Phosphoenolpyruvate (R02320, EC 2.7.1.40). Catalysed by pyruvate kinase: BB497_05480, BB497_07030, BB497_14345.
Oxaloacetate <=> L-Aspartate. L-Aspartate + H2O + Oxygen <=> Oxaloacetate + Ammonia + Hydrogen peroxide (R00357, EC 1.4.3.16). Catalysed by L-aspartate oxidase: BB497_14955.
Oxaloacetate <=> Pyruvate. Oxaloacetate + 2 Sodium cation <=> Pyruvate + CO2 + 2 Sodium cation (R12212, EC 7.2.4.2). Catalysed by oxaloacetate decarboxylase (Na+ extruding) subunit alpha: BB497_00235; oxaloacetate decarboxylase (Na+ extruding) subunit gamma: BB497_00240; carboxybiotin decarboxylase: BB497_00230.
L-Threonine O-3-phosphate <=> D-1-Aminopropan-2-ol O-phosphate. L-Threonine O-3-phosphate <=> D-1-Aminopropan-2-ol O-phosphate + CO2 (R06530, EC 4.1.1.81). Catalysed by threonine-phosphate decarboxylase: BB497_14205.
Glyoxylate <=> Glycolate. Glycolate + NAD+ <=> Glyoxylate + NADH + H+ (R00717, EC 1.1.1.29). Catalysed by glycerate dehydrogenase: BB497_12360.
2-Oxoglutarate <=> Succinyl-CoA. 2-Oxoglutarate + CoA + NAD+ <=> Succinyl-CoA + CO2 + NADH + H+ (R08549, EC 1.2.1.105). Catalysed by 2-oxoglutarate dehydrogenase E1 component: BB497_08475; dihydrolipoyl dehydrogenase: BB497_05110, BB497_08485; 2-oxoglutarate dehydrogenase E2 component (dihydrolipoamide succinyltransferase): BB497_08480.
D-Glutamate <=> D-Glutamine. D-Glutamine + H2O <=> D-Glutamate + Ammonia (R01579, EC 3.5.1.2). Catalysed by glutaminase: BB497_14055.
L-Glutamine <=> D-Glutamine (R00579, EC 5.1.1.10). Catalysed by amino-acid racemase: BB497_08245; amino-acid racemase: BB497_10075.
2-Methylprop-2-enoyl-CoA <=> (S)-3-Hydroxyisobutyryl-CoA. 2-Methylprop-2-enoyl-CoA + H2O <=> (S)-3-Hydroxyisobutyryl-CoA (R04224, EC 4.2.1.17). Catalysed by enoyl-CoA hydratase: BB497_05325; 3-hydroxyacyl-CoA dehydrogenase / enoyl-CoA hydratase / 3-hydroxybutyryl-CoA epimerase / enoyl-CoA isomerase: BB497_14595.
(S)-3-Hydroxyisobutyrate <=> (S)-Methylmalonate semialdehyde. (S)-3-Hydroxyisobutyrate + NAD+ <=> (S)-Methylmalonate semialdehyde + NADH + H+ (R05066, EC 1.1.1.31). Catalysed by 3-hydroxyisobutyrate dehydrogenase: BB497_11220.
(S)-Methylmalonate semialdehyde <=> Propanoyl-CoA. (S)-Methylmalonate semialdehyde + CoA + NAD+ <=> Propanoyl-CoA + CO2 + NADH + H+ (R00935, EC 1.2.1.27). Catalysed by malonate-semialdehyde dehydrogenase (acetylating) / methylmalonate-semialdehyde dehydrogenase: BB497_05845, BB497_07920, BB497_15975.
(S)-Methylmalonate semialdehyde <=> L-3-Aminoisobutanoate. L-Alanine + (S)-Methylmalonate semialdehyde <=> Pyruvate + L-3-Aminoisobutanoate (R04187, EC 2.6.1.18). Catalysed by beta-alanine--pyruvate transaminase: BB497_05840.
(S)-Methylmalonate semialdehyde <=> L-3-Aminoisobutanoate. L-3-Aminoisobutanoate + 2-Oxoglutarate <=> (S)-Methylmalonate semialdehyde + L-Glutamate (R04188, EC 2.6.1.22). Catalysed by 4-aminobutyrate aminotransferase / (S)-3-amino-2-methylpropionate transaminase / 5-aminovalerate transaminase: BB497_00415, BB497_05750.
2-Methylpropanoyl-CoA <=> [Dihydrolipoyllysine-residue (2-methylpropanoyl)transferase] S-(2-methylpropanoyl)dihydrolipoyllysine. 2-Methylpropanoyl-CoA + Enzyme N6-(dihydrolipoyl)lysine <=> CoA + [Dihydrolipoyllysine-residue (2-methylpropanoyl)transferase] S-(2-methylpropanoyl)dihydrolipoyllysine (R02662, EC 2.3.1.168). Catalysed by 2-oxoisovalerate dehydrogenase E2 component (dihydrolipoyl transacylase): BB497_13025.
(9Z,12Z,15Z)-Octadecatrienoic acid <=> Phosphatidylcholine. Phosphatidylcholine + H2O <=> 1-Acyl-sn-glycero-3-phosphocholine + (9Z,12Z,15Z)-Octadecatrienoic acid (R07859, EC 3.1.1.4). Catalysed by phospholipase A1/A2: BB497_09240.
(9Z,12Z,15Z)-Octadecatrienoic acid <=> Phosphatidylcholine. Phosphatidylcholine + H2O <=> 2-Acyl-sn-glycero-3-phosphocholine + (9Z,12Z,15Z)-Octadecatrienoic acid (R07860, EC 3.1.1.32). Catalysed by phospholipase A1/A2: BB497_09240.
D-Phenylalanine <=> Phenylpyruvate. D-Phenylalanine + H2O + Quinone <=> Phenylpyruvate + Ammonia + Hydroquinone (R01374, EC 1.4.5.1). Catalysed by D-amino-acid dehydrogenase: BB497_05675.
Phenylpyruvate <=> 2-Hydroxyphenylacetate. Phenylpyruvate + Oxygen <=> 2-Hydroxyphenylacetate + CO2 (R01372, EC 1.13.11.27). Catalysed by 4-hydroxyphenylpyruvate dioxygenase: BB497_05175.
2-Phenylacetamide <=> Phenylacetic acid. 2-Phenylacetamide + H2O <=> Phenylacetic acid + Ammonia (R02540, EC 3.5.1.4). Catalysed by amidase: BB497_10110.
Benzene-1,2,4-triol <=> 2-Maleylacetate. Benzene-1,2,4-triol + Oxygen <=> 2-Maleylacetate (R03891, EC 1.13.11.37). Catalysed by hydroxyquinol 1,2-dioxygenase: BB497_08900.
Benzene-1,2,4-triol <=> 3-Hydroxy-cis,cis-muconate. Benzene-1,2,4-triol + Oxygen <=> 3-Hydroxy-cis,cis-muconate (R04061, EC 1.13.11.37). Catalysed by hydroxyquinol 1,2-dioxygenase: BB497_08900.
L-Phenylalanine <=> 2-Phenylacetamide. L-Phenylalanine + Oxygen <=> 2-Phenylacetamide + CO2 (R00698, EC 1.11.1.21). Catalysed by catalase-peroxidase: BB497_05615.
4-Coumaryl alcohol <=> p-Hydroxyphenyl lignin (R04007, EC 1.11.1.21). Catalysed by catalase-peroxidase: BB497_05615.
Coniferyl alcohol <=> Guaiacyl lignin (R02596, EC 1.11.1.21). Catalysed by catalase-peroxidase: BB497_05615.
Sinapyl alcohol <=> Syringyl lignin (R03919, EC 1.11.1.21). Catalysed by catalase-peroxidase: BB497_05615.
Itaconate <=> Itaconyl-CoA. ATP + Itaconate + CoA <=> ADP + Orthophosphate + Itaconyl-CoA (R02404, EC 6.2.1.5). Catalysed by succinyl-CoA synthetase alpha subunit: BB497_08495; succinyl-CoA synthetase beta subunit: BB497_08490.
Glycerone phosphate <=> Methylglyoxal. Glycerone phosphate <=> Methylglyoxal + Orthophosphate (R01016, EC 4.2.3.3). Catalysed by methylglyoxal synthase: BB497_14350.
D-Fructose 6-phosphate <=> D-Fructose 1,6-bisphosphate. Diphosphate + D-Fructose 6-phosphate <=> Orthophosphate + D-Fructose 1,6-bisphosphate (R00764, EC 2.7.1.90). Catalysed by ATP-dependent phosphofructokinase / diphosphate-dependent phosphofructokinase: BB497_11890.
GTP <=> GMP. GTP + H2O <=> GMP + Diphosphate (R00426, EC 3.6.1.9). Catalysed by nucleoside triphosphate diphosphatase: BB497_11105.
GTP <=> Guanosine 3'-diphosphate 5'-triphosphate. ATP + GTP <=> AMP + Guanosine 3'-diphosphate 5'-triphosphate (R00429, EC 2.7.6.5). Catalysed by GTP pyrophosphokinase: relA (BB497_11100); GTP diphosphokinase / guanosine-3',5'-bis(diphosphate) 3'-diphosphatase: BB497_04210.
Guanosine 3'-diphosphate 5'-triphosphate <=> Guanosine 3',5'-bis(diphosphate). Guanosine 3'-diphosphate 5'-triphosphate + H2O <=> Guanosine 3',5'-bis(diphosphate) + Orthophosphate (R03409, EC 3.6.1.11, 3.6.1.40). Catalysed by exopolyphosphatase / guanosine-5'-triphosphate,3'-diphosphate pyrophosphatase: BB497_01040.
Guanosine 3',5'-bis(diphosphate) <=> GDP. Guanosine 3',5'-bis(diphosphate) + H2O <=> GDP + Diphosphate (R00336, EC 3.1.7.2). Catalysed by GTP diphosphokinase / guanosine-3',5'-bis(diphosphate) 3'-diphosphatase: BB497_04210.
GDP <=> GTP. GTP + Pyruvate <=> GDP + Phosphoenolpyruvate (R00430, EC 2.7.1.40). Catalysed by pyruvate kinase: BB497_05480, BB497_07030, BB497_14345.
Guanine <=> GMP. GMP + Diphosphate <=> Guanine + 5-Phospho-alpha-D-ribose 1-diphosphate (R01229, EC 2.4.2.22, 2.4.2.8). Catalysed by hypoxanthine phosphoribosyltransferase: BB497_13415; xanthine phosphoribosyltransferase: BB497_13485.
Xanthine <=> Xanthosine 5'-phosphate. Xanthosine 5'-phosphate + Diphosphate <=> Xanthine + 5-Phospho-alpha-D-ribose 1-diphosphate (R02142, EC 2.4.2.22, 2.4.2.8). Catalysed by hypoxanthine phosphoribosyltransferase: BB497_13415; xanthine phosphoribosyltransferase: BB497_13485.
Xanthosine 5'-phosphate <=> Xanthosine. Xanthosine 5'-phosphate + H2O <=> Xanthosine + Orthophosphate (R02719, EC 3.1.3.5). Catalysed by 5'/3'-nucleotidase: BB497_16320.
Xanthosine <=> Xanthine. Xanthosine + Orthophosphate <=> Xanthine + alpha-D-Ribose 1-phosphate (R02297, EC 2.4.2.1). Catalysed by purine-nucleoside phosphorylase: BB497_07675.
dGTP <=> dGMP. dGTP + H2O <=> dGMP + Diphosphate (R01855, EC 3.6.1.-). Catalysed by XTP/dITP diphosphohydrolase: BB497_03895.
dGTP <=> Deoxyguanosine. dGTP + H2O <=> Deoxyguanosine + Triphosphate (R01856, EC 3.1.5.1). Catalysed by dGTPase: BB497_03635.
Deoxyguanosine <=> dGMP. dGMP + H2O <=> Deoxyguanosine + Orthophosphate (R01968, EC 3.1.3.5). Catalysed by 5'/3'-nucleotidase: BB497_16320.
Deoxyguanosine <=> Guanine. Deoxyguanosine + Orthophosphate <=> Guanine + 2-Deoxy-D-ribose 1-phosphate (R01969, EC 2.4.2.1). Catalysed by purine-nucleoside phosphorylase: BB497_07675.
Dihydrofolate <=> Folate. Dihydrofolate + NAD+ <=> Folate + NADH + H+ (R02235, EC 1.5.1.3). Catalysed by dihydrofolate reductase: BB497_09425.
Folate <=> Tetrahydrofolate. Tetrahydrofolate + 2 NAD+ <=> Folate + 2 NADH + 2 H+ (R00937, EC 1.5.1.3). Catalysed by dihydrofolate reductase: BB497_09425.
Tetrahydrofolate <=> 10-Formyltetrahydrofolate. 10-Formyltetrahydrofolate + H2O <=> Formate + Tetrahydrofolate (R00944, EC 3.5.1.10). Catalysed by formyltetrahydrofolate deformylase: BB497_13445.
Folinic acid <=> 5,10-Methenyltetrahydrofolate. ATP + Folinic acid + H+ <=> ADP + Orthophosphate + 5,10-Methenyltetrahydrofolate (R02301, EC 6.3.3.2). Catalysed by 5-formyltetrahydrofolate cyclo-ligase: BB497_03750.
Tetrahydrofolate <=> 10-Formyltetrahydrofolate. L-Methionyl-tRNA + 10-Formyltetrahydrofolate <=> Tetrahydrofolate + N-Formylmethionyl-tRNA (R03940, EC 2.1.2.9). Catalysed by methionyl-tRNA formyltransferase: BB497_00715.
Tetrahydrofolate <=> 5,10-Methenyltetrahydrofolate. 5'-Phosphoribosylglycinamide + 5,10-Methenyltetrahydrofolate + H2O <=> 5'-Phosphoribosyl-N-formylglycinamide + Tetrahydrofolate (R04326, EC 2.1.2.2). Catalysed by phosphoribosylglycinamide formyltransferase 1: BB497_13560.

This pathway is Metabolic pathways - Halomonas sp. GFAJ-1.
KEGG pathway hag01100
